One subsystem of 1496.3132.PATRIC.KEGGprot.bhi (csbl/cdifficile_diet_interactions), a genome-scale metabolic model of an organism or community that the file does not name: 9 reactions and 25 genes.
The model file names no subsystems; reactions are grouped by the subsystem or pathway that their identifiers have in BiGG, VMH, KEGG or MetaCyc, so a group may be only a fragment of its pathway.
Gene identifiers with a prefix, such as ckl:CKL_3322, appear to be sequence matches in KEGG and can belong to other species.

1. Glyoxalase Ii, EC 3.1.2.6
   (R)-S-Lactoylglutathione + H2O <-> D-Lactate + GSH + H+  (cytosol)
   Genes: ckl:CKL_3322 or roc:HF520_14930 or cdc:CD196_2584 or cck:Ccar_10345 or haxi:HAALTHF_35130n or aaq:AOC05_04190 or hals:D7D81_11320 or asul:DFR86_10350 or mett:CIT01_07950 or cno:NT01CX_1846

2. (R)-S-Lactoylglutathione methylglyoxal-lyase (isomerizing), EC 4.4.1.5
   (R)-S-Lactoylglutathione <-> GSH + 2-Oxopropanal  (cytosol)
   Genes: blon:BLIJ_0295 or cdf:CD630_11340 or pdu:PDUR_27595 or efc:EFAU004_01644 or pdc:CDIF630_03933

3. Lactate Racemase, EC 5.1.2.1
   L-Lactate <-> D-Lactate  (cytosol)
   Genes: cdf:CD630_11700

4. D-Lactate Dehydrogenase, EC 1.1.1.28
   NAD + D-Lactate <-> NADH + Pyruvate + H+  (cytosol)
   Genes: cdf:CD630_03940

5. Ppdk, EC 2.7.9.1
   ATP + Phosphate + Pyruvate -> PPi + AMP + Phosphoenolpyruvate + 2 H+  (cytosol)
   Genes: cdc:CD196_2254

6. NTP:pyruvate O2-phosphotransferase, EC 2.7.1.40
   NTP + Pyruvate <-> NDP + Phosphoenolpyruvate + H+  (cytosol)
   Genes: cdc:CD196_3170

7. 'malic' enzyme, EC 1.1.1.38, 1.1.1.39
   NAD + L-Malate <-> NADH + CO2 + Pyruvate  (cytosol)
   Genes: cdc:CD196_0878

8. Pyruvate Formate Lyase, EC 2.3.1.54
   CoA + Pyruvate <-> Acetyl-CoA + Formate  (cytosol)
   Genes: cdc:CD196_0706 or ctae:BGI42_07810 or pca:Pcar_1397 or cazo:G3A45_10220

9. ATP:pyruvate, water phosphotransferase, EC 2.7.9.2
   H2O + ATP + Pyruvate -> Phosphate + AMP + Phosphoenolpyruvate + 3 H+  (cytosol)
   Genes: bsu:BSU35190

Genes: ckl:CKL_3322, roc:HF520_14930, cdc:CD196_2584, cck:Ccar_10345, haxi:HAALTHF_35130n, aaq:AOC05_04190, hals:D7D81_11320, asul:DFR86_10350, mett:CIT01_07950, cno:NT01CX_1846, cdf:CD630_11700, blon:BLIJ_0295, cdf:CD630_11340, pdu:PDUR_27595, efc:EFAU004_01644, pdc:CDIF630_03933, cdc:CD196_2254, cdc:CD196_0878, cdc:CD196_0706, ctae:BGI42_07810, pca:Pcar_1397, cazo:G3A45_10220, cdf:CD630_03940, cdc:CD196_3170, bsu:BSU35190

Subsystem: Pyruvate metabolism